BOFsensitivity_PA (jdtibochab/sensitivityAnalysis): Biomass (part 2 of 2)
Organism: an organism or community that the file does not name
3 reactions.

reaction | equation | compartment | EC | gene rule | PMID
Biomass_Cvu_hetero-: Biomass (heterotrophic) | 7.97456e-08 alpha-Carotene [chloroplast] + 0.12616 L-Alanine [cytosol] + 1.59491e-08 Antheraxanthin [thylakoid lumen] + 0.0477002 L-Arabinose [cytosol] + 0.00083908 L-Arginine [cytosol] + 0.0924716 L-Asparagine [cytosol] + 0.0924716 L-Aspartate [cytosol] + 0.001185 2'-O-all-cis-5,9,12,15-octadecatetraenoyl-sulfoquinovosyldiacylglycerol (2'-18:4(5,9,12,15)/18:1(11Z)/16:0) [cytosol] + 0.00974149 2'-O-all-cis-5,9,12,15-octadecatetraenoyl-sulfoquinovosyldiacylglycerol (2'-18:4(5,9,12,15)/18:1(9Z)/16:0) [cytosol] + 0.00974149 2'-O-all-cis-5,9,12,15-octadecatetraenoyl-sulfoquinovosyldiacylglycerol (2'-18:4(5,9,12,15)/18:2(9Z,12Z)/16:0) [cytosol] + 0.00974149 2'-O-all-cis-5,9,12,15-octadecatetraenoyl-sulfoquinovosyldiacylglycerol (2'-18:4(5,9,12,15)/18:3(9Z,12Z,15Z)/16:0) [cytosol] + 0.00974149 2'-O-all-cis-5,9,12-octadecatrienoyl-sulfoquinovosyldiacylglycerol (2'-18:3(5,9,12)/18:1(11Z)/16:0) [cytosol] + 0.00763651 2'-O-all-cis-5,9,12-octadecatrienoyl-sulfoquinovosyldiacylglycerol (2'-18:3(5,9,12)/18:1(9Z)/16:0) [cytosol] + 0.00672365 2'-O-all-cis-5,9,12-octadecatrienoyl-sulfoquinovosyldiacylglycerol (2'-18:3(5,9,12)/18:2(9Z,12Z)/16:0) [cytosol] + 0.00642154 2'-O-all-cis-5,9,12-octadecatrienoyl-sulfoquinovosyldiacylglycerol (2'-18:3(5,9,12)/18:3(9Z,12Z,15Z)/16:0) [cytosol] + 38.78 ATP [cytosol] + 2.23288e-07 beta-Carotene [thylakoid lumen] + 0.0201673 Chlorophyll a [thylakoid lumen] + 0.00882501 Chlorophyll b [thylakoid lumen] + 0.104206 CTP [cytosol] + 0.005 L-Cysteine [cytosol] + 0.00217969 dATP [cytosol] + 0.00387501 dCTP [cytosol] + 0.00532454 Digalactosyldiacylglycerol (1-(9Z)-octadecenoyl,2-hexadecanoyl, 18:1(9Z)/16:0) [chloroplast] + 0.00331352 Digalactosyldiacylglycerol (1-(9Z)-octadecenoyl,2-(7Z)-hexadecenoyl, 18:1(9Z)/16:1(7Z)) [chloroplast] + 0.00331352 Digalactosyldiacylglycerol (1-(9Z)-octadecenoyl,2-(9Z)-hexadecenoyl, 18:1(9Z)/16:1(9Z)) [chloroplast] + 0.00542181 Digalactosyldiacylglycerol (1-(9Z)-octadecenoyl,2-(7Z,10Z)-hexadecadienoyl, 18:1(9Z)/16:2(7Z,10Z)) [chloroplast] + 0.00302144 Digalactosyldiacylglycerol (1-(9Z)-octadecenoyl,2-(4Z,7Z,10Z)-hexadecatrienoyl, 18:1(9Z)/16:3(4Z,7Z,10Z)) [chloroplast] + 0.00302144 Digalactosyldiacylglycerol (1-(9Z)-octadecenoyl,2-(7Z,10Z,13Z)-hexadecatrienoyl, 18:1(9Z)/16:3(7Z,10Z,13Z)) [chloroplast] + 0.00508633 Digalactosyldiacylglycerol (1-(9Z,12Z)-octadecadienoyl,2-hexadecanoyl, 18:2(9Z,12Z)/16:0) [chloroplast] + 0.00307531 Digalactosyldiacylglycerol (1-(9Z,12Z)-octadecadienoyl,2-(7Z)-hexadecenoyl, 18:2(9Z,12Z)/16:1(7Z)) [chloroplast] + 0.00307531 Digalactosyldiacylglycerol (1-(9Z,12Z)-octadecadienoyl,2-(9Z)-hexadecenoyl, 18:2(9Z,12Z)/16:1(9Z)) [chloroplast] + 0.0051836 Digalactosyldiacylglycerol (1-(9Z,12Z)-octadecadienoyl,2-(7Z,10Z)-hexadecadienoyl, 18:2(9Z,12Z)/16:2(7Z,10Z)) [chloroplast] + 0.00278323 Digalactosyldiacylglycerol (1-(9Z,12Z)-octadecadienoyl,2-(4Z,7Z,10Z)-hexadecatrienoyl, 18:2(9Z,12Z)/16:3(4Z,7Z,10Z)) [chloroplast] + 0.00278323 Digalactosyldiacylglycerol (1-(9Z,12Z)-octadecadienoyl,2-(7Z,10Z,13Z)-hexadecatrienoyl, 18:2(9Z,12Z)/16:3(7Z,10Z,13Z)) [chloroplast] + 0.00379423 Digalactosyldiacylglycerol (1-(9Z,12Z,15Z)-octadecatrienoyl,2-hexadecanoyl, 18:3(9Z,12Z,15Z)/16:0) [chloroplast] + 0.00698672 Digalactosyldiacylglycerol (1-(9Z,12Z,15Z)-octadecatrienoyl,2-(7Z,10Z)-hexadecadienoyl, 18:3(9Z,12Z,15Z)/16:2(7Z,10Z)) [chloroplast] + 0.00458635 Digalactosyldiacylglycerol (1-(9Z,12Z,15Z)-octadecatrienoyl,2-(4Z,7Z,10Z)-hexadecatrienoyl, 18:3(9Z,12Z,15Z)/16:3(4Z,7Z,10Z)) [chloroplast] + 0.00458635 Digalactosyldiacylglycerol (1-(9Z,12Z,15Z)-octadecatrienoyl,2-(7Z,10Z,13Z)-hexadecatrienoyl, 18:3(9Z,12Z,15Z)/16:3(7Z,10Z,13Z)) [chloroplast] + 0.00387501 dGTP [cytosol] + 0.000201233 diacylglyceryl-N,N,N-trimethylhomoserine (18:1(9Z)/18:2(9Z,12Z)) [cytosol] + 0.000403535 diacylglyceryl-N,N,N-trimethylhomoserine (18:1(9Z)/18:3(5Z,9Z,12Z)) [cytosol] + 0.000269737 diacylglyceryl-N,N,N-trimethylhomoserine (18:1(9Z)/18:4(5Z,9Z,12Z,15Z)) [cytosol] + 7.45306e-05 diacylglyceryl-N,N,N-trimethylhomoserine (18:2(9Z,12Z)/18:1(11Z)) [cytosol] + 7.45306e-05 diacylglyceryl-N,N,N-trimethylhomoserine (18:2(9Z,12Z)/18:1(9Z)) [cytosol] + 0.00040353 diacylglyceryl-N,N,N-trimethylhomoserine (18:2(9Z,12Z)/18:2(9Z,12Z)) [cytosol] + 0.00161842 diacylglyceryl-N,N,N-trimethylhomoserine (18:2(9Z,12Z)/18:3(5Z,9Z,12Z)) [cytosol] + 7.5126e-05 diacylglyceryl-N,N,N-trimethylhomoserine (18:2(9Z,12Z)/18:4(5Z,9Z,12Z,15Z)) [cytosol] + 0.000336279 diacylglyceryl-N,N,N-trimethylhomoserine (18:3(9Z,12Z,15Z)/18:1(11Z)) [cytosol] + 0.000336279 diacylglyceryl-N,N,N-trimethylhomoserine (18:3(9Z,12Z,15Z)/18:1(9Z)) [cytosol] + 0.00108183 diacylglyceryl-N,N,N-trimethylhomoserine (18:3(9Z,12Z,15Z)/18:3(5Z,9Z,12Z)) [cytosol] + 0.000406767 diacylglyceryl-N,N,N-trimethylhomoserine (18:3(9Z,12Z,15Z)/18:4(5Z,9Z,12Z,15Z)) [cytosol] + 0.00217969 dTTP [cytosol] + 0.14828 D-Galactose [cytosol] + 1.60153 alpha-D-glucose [cytosol] + 0.05 L-Glutamine [cytosol] + 0.118138 L-Glutamate [cytosol] + 0.109042 Glycine [cytosol] + 0.104206 GTP [cytosol] + 29.89 H2O [cytosol] + 0.0186723 L-Histidine [cytosol] + 0.0404427 L-Isoleucine [cytosol] + 0.0992054 L-Leucine [cytosol] + 1.03669e-07 Loroxanthin [thylakoid lumen] + 1.99364e-07 Lutein [thylakoid lumen] + 0.0588631 L-Lysine [cytosol] + 0.0313223 D-Mannose [cytosol] + 0.0243441 L-Methionine [cytosol] + 0.00282844 Monogalactosyldiacylglycerol (1-(9Z)-octadecenoyl,2-hexadecanoyl, 18:1(9Z)/16:0) [chloroplast] + 0.00227148 Monogalactosyldiacylglycerol (1-(9Z)-octadecenoyl,2-(7Z)-hexadecenoyl, 18:1(9Z)/16:1(7Z)) [chloroplast] + 0.00227148 Monogalactosyldiacylglycerol (1-(9Z)-octadecenoyl,2-(9Z)-hexadecenoyl, 18:1(9Z)/16:1(9Z)) [chloroplast] + 0.00406787 Monogalactosyldiacylglycerol (1-(9Z)-octadecenoyl,2-(7Z,10Z)-hexadecadienoyl, 18:1(9Z)/16:2(7Z,10Z)) [chloroplast] + 0.00406787 Monogalactosyldiacylglycerol (1-(9Z)-octadecenoyl,2-(7Z,10Z,13Z)-hexadecatrienoyl, 18:1(9Z)/16:3(7Z,10Z,13Z)) [chloroplast] + 0.00434221 Monogalactosyldiacylglycerol (1-(9Z,12Z)-octadecadienoyl,2-hexadecanoyl, 18:2(9Z,12Z)/16:0) [chloroplast] + 0.00378525 Monogalactosyldiacylglycerol (1-(9Z,12Z)-octadecadienoyl,2-(7Z)-hexadecenoyl, 18:2(9Z,12Z)/16:1(7Z)) [chloroplast] + 0.00378525 Monogalactosyldiacylglycerol (1-(9Z,12Z)-octadecadienoyl,2-(9Z)-hexadecenoyl, 18:2(9Z,12Z)/16:1(9Z)) [chloroplast] + 0.0130651 Monogalactosyldiacylglycerol (1-(9Z,12Z)-octadecadienoyl,2-(7Z,10Z)-hexadecadienoyl, 18:2(9Z,12Z)/16:2(7Z,10Z)) [chloroplast] + 0.00558164 Monogalactosyldiacylglycerol (1-(9Z,12Z)-octadecadienoyl,2-(4Z,7Z,10Z)-hexadecatrienoyl, 18:2(9Z,12Z)/16:3(4Z,7Z,10Z)) [chloroplast] + 0.00558164 Monogalactosyldiacylglycerol (1-(9Z,12Z)-octadecadienoyl,2-(7Z,10Z,13Z)-hexadecatrienoyl, 18:2(9Z,12Z)/16:3(7Z,10Z,13Z)) [chloroplast] + 0.00324254 Monogalactosyldiacylglycerol (1-(9Z,12Z)-octadecadienoyl,2-(4Z,7Z,10Z,13Z)-hexadecatetraenoyl, 18:2(9Z,12Z)/16:4(4Z,7Z,10Z,13Z)) [chloroplast] + 0.00412961 Monogalactosyldiacylglycerol (1-(9Z,12Z,15Z)-octadecatrienoyl,2-hexadecanoyl, 18:3(9Z,12Z,15Z)/16:0) [chloroplast] + 0.0128525 Monogalactosyldiacylglycerol (1-(9Z,12Z,15Z)-octadecatrienoyl,2-(7Z,10Z)-hexadecadienoyl, 18:3(9Z,12Z,15Z)/16:2(7Z,10Z)) [chloroplast] + 0.00536904 Monogalactosyldiacylglycerol (1-(9Z,12Z,15Z)-octadecatrienoyl,2-(4Z,7Z,10Z)-hexadecatrienoyl, 18:3(9Z,12Z,15Z)/16:3(4Z,7Z,10Z)) [chloroplast] + 0.00536904 Monogalactosyldiacylglycerol (1-(9Z,12Z,15Z)-octadecatrienoyl,2-(7Z,10Z,13Z)-hexadecatrienoyl, 18:3(9Z,12Z,15Z)/16:3(7Z,10Z,13Z)) [chloroplast] + 0.0284491 Monogalactosyldiacylglycerol (1-(9Z,12Z,15Z)-octadecatrienoyl,2-(4Z,7Z,10Z,13Z)-hexadecatetraenoyl, 18:3(9Z,12Z,15Z)/16:4(4Z,7Z,10Z,13Z)) [chloroplast] + 8.77202e-08 Neoxanthin [thylakoid lumen] + 0.00191944 1-Phosphatidyl-D-myo-inositol (1-(11Z)-octadecenoyl,2-hexadecanoyl, 18:1(11Z)/16:0) [cytosol] + 0.000258387 1-Phosphatidyl-D-myo-inositol (1-(9Z)-octadecenoyl,2-hexadecanoyl, 18:1(9Z)/16:0) [cytosol] + 0.0083457 phosphatidylethanolamine (18:0/18:3(5Z,9Z,12Z)) [cytosol] + 0.000653357 phosphatidylethanolamine (18:0/18:4(5Z,9Z,12Z,15Z)) [cytosol] + 0.00761648 phosphatidylethanolamine (18:1(11Z)/18:3(5Z,9Z,12Z)) [cytosol] + 0.000127175 phosphatidylethanolamine (18:1(11Z)/18:4(5Z,9Z,12Z,15Z)) [cytosol] + 0.00761648 phosphatidylethanolamine (18:1(9Z)/18:3(5Z,9Z,12Z)) [cytosol] + 3.85379e-06 phosphatidylethanolamine (18:1(9Z)/18:4(5Z,9Z,12Z,15Z)) [cytosol] + 0.0244184 phosphatidylethanolamine (18:2(9Z,12Z)/18:3(5Z,9Z,12Z)) [cytosol] + 0.0130769 Phosphatidylglycerol (1-(11Z)-octadecenoyl,2-hexadecanoyl, 18:1(11Z)/16:0) [chloroplast] + 0.00475924 Phosphatidylglycerol (1-(11Z)-octadecenoyl,2-(3E)-hexadecenoyl, 18:1(11Z)/16:1(3E)) [chloroplast] + 0.0130769 Phosphatidylglycerol (1-(9Z)-octadecenoyl,2-hexadecanoyl, 18:1(9Z)/16:0) [chloroplast] + 0.00475924 Phosphatidylglycerol (1-(9Z)-octadecenoyl,2-(3E)-hexadecenoyl, 18:1(9Z)/16:1(3E)) [chloroplast] + 0.0139328 Phosphatidylglycerol (1-(9Z,12Z)-octadecadienoyl,2-hexadecanoyl, 18:2(9Z,12Z)/16:0) [chloroplast] + 0.00561513 Phosphatidylglycerol (1-(9Z,12Z)-octadecadienoyl,2-(3E)-hexadecenoyl, 18:2(9Z,12Z)/16:1(3E)) [chloroplast] + 0.0122949 Phosphatidylglycerol (1-(9Z,12Z,15Z)-octadecatrienoyl,2-hexadecanoyl, 18:3(9Z,12Z,15Z)/16:0) [chloroplast] + 0.00397714 Phosphatidylglycerol (1-(9Z,12Z,15Z)-octadecatrienoyl,2-(3E)-hexadecenoyl, 18:3(9Z,12Z,15Z)/16:1(3E)) [chloroplast] + 0.043152 L-Phenylalanine [cytosol] + 0.0596801 L-Proline [cytosol] + 0.0673062 L-Serine [cytosol] + 0.00244536 Sulfoquinovosyldiacylglycerol (dihexadecanoyl, n-C16:0) [chloroplast] + 0.00583794 Sulfoquinovosyldiacylglycerol (1-(11Z)-octadecenoyl,2-hexadecanoyl, 18:1(11Z)/16:0) [chloroplast] + 0.00583794 Sulfoquinovosyldiacylglycerol (1-(9Z)-octadecenoyl,2-hexadecanoyl, 18:1(9Z)/16:0) [chloroplast] + 0.00492508 Sulfoquinovosyldiacylglycerol (1-(9Z,12Z)-octadecadienoyl,2-hexadecanoyl, 18:2(9Z,12Z)/16:0) [chloroplast] + 0.00462297 Sulfoquinovosyldiacylglycerol (1-(9Z,12Z,15Z)-octadecatrienoyl,2-hexadecanoyl, 18:3(9Z,12Z,15Z)/16:0) [chloroplast] + 0.103297 starch n=300 repeat units (80 repeat units amylose, 220 repeat units amylopectin, corresponds to maize starch) [chloroplast] + 0.00214061 Triacylglycerol (16:0/18:1(11Z)/16:0) [cytosol] + 0.0015328 Triacylglycerol (16:0/18:1(11Z)/18:0) [cytosol] + 0.00245778 Triacylglycerol (16:0/18:1(11Z)/18:1(11Z)) [cytosol] + 0.00245778 Triacylglycerol (16:0/18:1(11Z)/18:1(9Z)) [cytosol] + 0.00520187 Triacylglycerol (16:0/18:1(11Z)/18:3(5Z,9Z,12Z)) [cytosol] + 0.0012975 Triacylglycerol (16:0/18:1(11Z)/18:4(5Z,9Z,12Z,15Z)) [cytosol] + 0.00214061 Triacylglycerol (16:0/18:1(9Z)/16:0) [cytosol] + 0.0015328 Triacylglycerol (16:0/18:1(9Z)/18:0) [cytosol] + 0.00245778 Triacylglycerol (16:0/18:1(9Z)/18:1(11Z)) [cytosol] + 0.00245778 Triacylglycerol (16:0/18:1(9Z)/18:1(9Z)) [cytosol] + 0.00520187 Triacylglycerol (16:0/18:1(9Z)/18:3(5Z,9Z,12Z)) [cytosol] + 0.0012975 Triacylglycerol (16:0/18:1(9Z)/18:4(5Z,9Z,12Z,15Z)) [cytosol] + 0.0015328 Triacylglycerol (18:0/18:1(9Z)/16:0) [cytosol] + 0.000924984 Triacylglycerol (18:0/18:1(9Z)/18:0) [cytosol] + 0.00184997 Triacylglycerol (18:0/18:1(9Z)/18:1(11Z)) [cytosol] + 0.00184997 Triacylglycerol (18:0/18:1(9Z)/18:1(9Z)) [cytosol] + 0.00459406 Triacylglycerol (18:0/18:1(9Z)/18:3(5Z,9Z,12Z)) [cytosol] + 0.00125621 Triacylglycerol (18:0/18:1(9Z)/18:4(5Z,9Z,12Z,15Z)) [cytosol] + 0.00245778 Triacylglycerol (18:1(11Z)/18:1(11Z)/16:0) [cytosol] + 0.00184997 Triacylglycerol (18:1(11Z)/18:1(11Z)/18:0) [cytosol] + 0.00277495 Triacylglycerol (18:1(11Z)/18:1(11Z)/18:1(11Z)) [cytosol] + 0.00277495 Triacylglycerol (18:1(11Z)/18:1(11Z)/18:1(9Z)) [cytosol] + 0.00551905 Triacylglycerol (18:1(11Z)/18:1(11Z)/18:3(5Z,9Z,12Z)) [cytosol] + 0.0012591 Triacylglycerol (18:1(11Z)/18:1(11Z)/18:4(5Z,9Z,12Z,15Z)) [cytosol] + 0.00245778 Triacylglycerol (18:1(11Z)/18:1(9Z)/16:0) [cytosol] + 0.00184997 Triacylglycerol (18:1(11Z)/18:1(9Z)/18:0) [cytosol] + 0.00277495 Triacylglycerol (18:1(11Z)/18:1(9Z)/18:1(11Z)) [cytosol] + 0.00277495 Triacylglycerol (18:1(11Z)/18:1(9Z)/18:1(9Z)) [cytosol] + 0.00551905 Triacylglycerol (18:1(11Z)/18:1(9Z)/18:3(5Z,9Z,12Z)) [cytosol] + 0.0012591 Triacylglycerol (18:1(11Z)/18:1(9Z)/18:4(5Z,9Z,12Z,15Z)) [cytosol] + 0.00245778 Triacylglycerol (18:1(9Z)/18:1(11Z)/16:0) [cytosol] + 0.00184997 Triacylglycerol (18:1(9Z)/18:1(11Z)/18:0) [cytosol] + 0.00277495 Triacylglycerol (18:1(9Z)/18:1(11Z)/18:1(11Z)) [cytosol] + 0.00277495 Triacylglycerol (18:1(9Z)/18:1(11Z)/18:1(9Z)) [cytosol] + 0.00551905 Triacylglycerol (18:1(9Z)/18:1(11Z)/18:3(5Z,9Z,12Z)) [cytosol] + 0.0012591 Triacylglycerol (18:1(9Z)/18:1(11Z)/18:4(5Z,9Z,12Z,15Z)) [cytosol] + 0.00245778 Triacylglycerol (18:1(9Z)/18:1(9Z)/16:0) [cytosol] + 0.00184997 Triacylglycerol (18:1(9Z)/18:1(9Z)/18:0) [cytosol] + 0.00277495 Triacylglycerol (18:1(9Z)/18:1(9Z)/18:1(11Z)) [cytosol] + 0.00277495 Triacylglycerol (18:1(9Z)/18:1(9Z)/18:1(9Z)) [cytosol] + 0.00551905 Triacylglycerol (18:1(9Z)/18:1(9Z)/18:3(5Z,9Z,12Z)) [cytosol] + 0.0012591 Triacylglycerol (18:1(9Z)/18:1(9Z)/18:4(5Z,9Z,12Z,15Z)) [cytosol] + 0.0566787 L-Threonine [cytosol] + 0.002 L-Tryptophan [cytosol] + 0.00134 tetradecanoate (n-C14:0) [chloroplast] + 0.0327408 L-Tyrosine [cytosol] + 0.0586156 UTP [cytosol] + 0.0724739 L-Valine [cytosol] + 5.58219e-08 Violaxanthin [thylakoid lumen] + 0.00134 omega hydroxy tetradecanoate (n-C14:0) [chloroplast] + 4.78474e-08 Zeaxanthin [thylakoid lumen] + 0.0105224 Phosphatidylcholine (18:2(9Z,12Z)/18:3(5Z,9Z,12Z)) [cytosol] + 0.00667934 Phosphatidylcholine (18:1(9Z)/18:2(9Z,12Z)) [cytosol] + 0.00296133 Phosphatidylcholine (18:1(9Z)/18:1(9Z)) [cytosol] + 0.0033547 Phosphatidylcholine (18:0/18:1(9Z)) [cytosol] + 0.00707271 Phosphatidylcholine (18:0/18:2(9Z,12Z)) [cytosol] + 0.0071978 Phosphatidylcholine (18:0/18:3(5Z,9Z,12Z)) [cytosol] + 0.00296133 Phosphatidylcholine (18:1(11Z)/18:1(9Z)) [cytosol] + 0.00667934 Phosphatidylcholine (18:1(11Z)/18:2(9Z,12Z)) [cytosol] + 0.00680443 Phosphatidylcholine (18:1(11Z)/18:3(5Z,9Z,12Z)) [cytosol] + 1.0379e-06 Rhodopsin [chloroplast] => 38.78 ADP [cytosol] + 38.78 H+ [cytosol] + 38.78 Phosphate [cytosol] | several | - | - | - Closed in the default model.